1911679.3 (emmamglass/ProbioticsAndWomensHealth): Histidine metabolism
Organism: Veillonella infantium
4 reactions and 4 genes.
The model file names no subsystems; reactions are grouped by the subsystem or pathway that their identifiers have in BiGG, VMH, KEGG or MetaCyc, so a group may be only a fragment of its pathway.
Identifiers like vdn:NCTC11831_00119 are KEGG genes, often of other species, which seem to stand in for this genome's matching genes.

1. HISTIDPHOS-RXN, EC 3.1.3.15
   L-histidinol-phosphate + H2O → L-Histidinol + Phosphate  (cytosol)
   Genes: vdn:NCTC11831_00119

2. GLUTAMIDOTRANS-RXN, EC 2.4.2.-, 4.1.3.-, 4.3.2.10
   phosphoribulosylformimino-AICAR-phosphate + L-Glutamine → D-erythro-imidazol-glycerol-phosphate + L-Glutamate + H+ + AICAR  (cytosol)
   Genes: vdn:NCTC11831_00130

3. 5-Formiminotetrahydrofolate:L-glutamate N-formiminotransferase, EC 2.1.2.5
   5-Formiminotetrahydrofolate + L-Glutamate ⇌ N-Formimino-L-glutamate + Tetrahydrofolate  (cytosol)
   Genes: mgin:FRZ54_10445

4. Imidazole acetaldehyde:NAD+ oxidoreductase, EC 1.2.1.3
   Imidazole acetaldehyde + H2O + NAD ⇌ 4-Imidazoleacetate + NADH + 2 H+  (cytosol)
   Genes: vdn:NCTC11831_01493

Genes: mgin:FRZ54_10445, vdn:NCTC11831_00119, vdn:NCTC11831_00130, vdn:NCTC11831_01493